Valine, leucine and isoleucine biosynthesis in Streptococcus pneumoniae serotype 4 (strain ATCC BAA-334 / TIGR4)
Subsystem of Path2Models BMID000000140443, a genome-scale metabolic model of Streptococcus pneumoniae serotype 4 (strain ATCC BAA-334 / TIGR4). It holds 23 reactions and 15 genes.
The model assigns no subsystems; reactions are grouped by the KEGG pathway of their KEGG reaction, so a group may be only a fragment of its pathway. Arrows are two-way because the pipeline did not curate directions.

reaction | equation | compartment | EC | gene rule | PMID
R03898 | H2O + citraconate(2-) <-> D-erythro-3-methylmalate(2-) | intracellular | 4.2.1.35 | SP_1255 | -
2-Acetolactate methylmutase | 3-hydroxy-3-methyl-2-oxobutanoate <-> 2-acetyllactate | intracellular | 1.1.1.86, 5.4.99.3 | SP_0447 | -
pyruvate:pyruvate acetaldehydetransferase (decarboxylating) | H(+) + 2 pyruvate <-> CO(2) + 2-acetyllactate | intracellular | 2.2.1.6, 4.1.3.18 | SP_0445 or SP_0446 or MetaCyc_GHGN_451_MONOMER or MetaCyc_GHGN_452_MONOMER | -
pyruvate:2-oxobutanoate acetaldehydetransferase (decarboxylating) | H(+) + 2-oxobutanoate + pyruvate <-> (S)-2-hydroxy-2-ethyl-3-oxobutanoate + CO(2) | intracellular | 2.2.1.6, 4.1.3.18 | SP_0445 or SP_0446 or MetaCyc_GHGN_451_MONOMER or MetaCyc_GHGN_452_MONOMER | -
(S)-2-Aceto-2-hydroxybutanoate:NADP+ oxidoreductase (isomerizing) | (S)-2-hydroxy-2-ethyl-3-oxobutanoate <-> (R)-3-hydroxy-3-methyl-2-oxopentanoate | intracellular | 1.1.1.86, 5.4.99.3 | SP_0447 | -
(R)-2,3-Dihydroxy-3-methylpentanoate:NADP+ oxidoreductase (isomerizing) | H(+) + (R)-3-hydroxy-3-methyl-2-oxopentanoate + NADPH <-> (2R,3R)-2,3-dihydroxy-3-methylpentanoate + NADP(+) | intracellular | 1.1.1.86 | SP_0447 | -
(R)-2,3-Dihydroxy-3-methylpentanoate hydro-lyase | H2O + (S)-3-methyl-2-oxovalerate <-> (2R,3R)-2,3-dihydroxy-3-methylpentanoate | intracellular | 4.2.1.9 | SP_2126 or MetaCyc_GHGN_2187_MONOMER | -
(R)-2,3-Dihydroxy-3-methylbutanoate:NADP+ oxidoreductase (isomerizing) | H(+) + 3-hydroxy-3-methyl-2-oxobutanoate + NADPH <-> NADP(+) + 2,3-dihydroxy-3-methylbutanoate | intracellular | 1.1.1.86 | SP_0447 | -
2,3-Dihydroxy-3-methylbutanoate hydro-lyase | 2,3-dihydroxy-3-methylbutanoate <-> H2O + 3-methyl-2-oxobutanoate | intracellular | 4.2.1.9 | SP_2126 or MetaCyc_GHGN_2187_MONOMER | -
L-Valine:2-oxoglutarate aminotransferase | 3-methyl-2-oxobutanoate + L-glutamate <-> L-valine zwitterion + 2-oxoglutarate | intracellular | 2.6.1.42, 2.6.1.6 | SP_0856 or SP_1994 or MetaCyc_GHGN_858_MONOMER | -
L-Isoleucine:2-oxoglutarate aminotransferase | 2-oxoglutarate + L-isoleucine zwitterion <-> (S)-3-methyl-2-oxovalerate + L-glutamate | intracellular | 2.6.1.42, 2.6.1.67 | SP_0856 or MetaCyc_GHGN_858_MONOMER | -
L-Isoleucine:NAD+ oxidoreductase(deaminating) | H2O + L-isoleucine zwitterion + NAD(+) <-> H(+) + NADH(2-) + NH4(+) + (S)-3-methyl-2-oxovalerate | intracellular | 1.4.1.9 | SP_0856 | -
L-leucine:NAD+ oxidoreductase (deaminating) | H(+) + NADH(2-) + NH4(+) + 4-methyl-2-oxopentanoate <-> L-leucine zwitterion + H2O + NAD(+) | intracellular | 1.4.1.9 | SP_0856 | -
L-Leucine:2-oxoglutarate aminotransferase | 4-methyl-2-oxopentanoate + L-glutamate <-> L-leucine zwitterion + 2-oxoglutarate | intracellular | 2.6.1.42, 2.6.1.6, 2.6.1.67 | SP_0856 or MetaCyc_GHGN_858_MONOMER | -
L-Valine:NAD+ oxidoreductase(deaminating) | H(+) + NADH(2-) + NH4(+) + 3-methyl-2-oxobutanoate <-> L-valine zwitterion + H2O + NAD(+) | intracellular | 1.4.1.23, 1.4.1.9 | SP_0856 or SP_1994 | -
3-Isopropylmalate:NAD+ oxidoreductase | H(+) + NADH(2-) + (2S)-2-isopropyl-3-oxosuccinate(2-) <-> NAD(+) + (2R,3S)-3-isopropylmalate(2-) | intracellular | 1.1.1.85 | - | -
3-Isopropylmalate hydro-lyase | (2R,3S)-3-isopropylmalate(2-) <-> 2-isopropylmaleate(2-) + H2O | intracellular | 4.2.1.33 | SP_1255 | -
2-Isopropylmalate hydro-lyase | (2S)-2-isopropylmalate(2-) <-> 2-isopropylmaleate(2-) + H2O | intracellular | 4.2.1.33 | SP_1255 | -
L-Valine:pyruvate aminotransferase | 3-methyl-2-oxobutanoate + L-alanine zwitterion <-> L-valine zwitterion + pyruvate | intracellular | 2.6.1.66 | SP_1994 or SP_0856 | -
L-threonine ammonia-lyase (2-oxobutanoate-forming) | NH4(+) + 2-oxobutanoate <-> L-threonine zwitterion | intracellular | 4.3.1.19 | SP_0450 or MetaCyc_GHGN_456_MONOMER | -
acetyl-CoA:3-methyl-2-oxobutanoate C-acetyltransferase (thioester-hydrolysing, carboxymethyl-forming) | H2O + acetyl-CoA(4-) + 3-methyl-2-oxobutanoate <-> H(+) + CoA + (2S)-2-isopropylmalate(2-) | intracellular | 2.3.3.13, 4.1.3.12 | SP_1258 or MetaCyc_GHGN_1263_MONOMER | -
R01652 | H(+) + (2S)-2-isopropyl-3-oxosuccinate(2-) <-> CO(2) + 4-methyl-2-oxopentanoate | intracellular | 1.1.1.85 | - | -
(R)-2-Methylmalate hydro-lyase | H2O + citraconate(2-) <-> D-citramalate(2-) | intracellular | 4.2.1.35 | SP_1255 | -

Genes: SP_0450, MetaCyc_GHGN_456_MONOMER, SP_0856, SP_1994, MetaCyc_GHGN_858_MONOMER, SP_1255, SP_0447, SP_1258, MetaCyc_GHGN_1263_MONOMER, SP_2126, MetaCyc_GHGN_2187_MONOMER, SP_0445, SP_0446, MetaCyc_GHGN_451_MONOMER, MetaCyc_GHGN_452_MONOMER